One subsystem of SRR9205614.asm1 (Gibbons-Lab/2021_microbiome_course_data), a genome-scale metabolic model of an organism or community that the file does not name: 8 reactions and 7 genes.
The model file names no subsystems; reactions are grouped by the subsystem or pathway that their identifiers have in BiGG, VMH, KEGG or MetaCyc, so a group may be only a fragment of its pathway.

1. Adenylate kinase (d form)
   DAMP + DATP ⇌ 2 DADP  (cytosol)
   Genes: k141_55_201

2. ADPglucose diphosphatase, EC 3.6.1.13, 3.6.1.21, 3.6.1.9
   ADPglucose + H2O → AMP + D-Glucose 1-phosphate + 2 H+  (cytosol)

3. 3'-Phospho-5'-adenylyl sulfate 3'-phosphohydrolase, EC 3.1.3.7
   H2O + 3'-Phosphoadenylyl sulfate → Adenosine 5'-phosphosulfate + Phosphate  (cytosol)
   Genes: k141_92_29

4. Adenylate kinase
   CMP + CTP ⇌ 2 CDP  (cytosol)
   Genes: k141_55_201

5. Adenylate kinase
   CTP + DCMP ⇌ CDP + DCDP  (cytosol)
   Genes: k141_55_201

6. Nucleoside-diphosphatase (dUDP), EC 3.6.1.23
   DUDP + H2O → DUMP + H+ + Phosphate  (cytosol)
   Genes: k141_77_152

7. Nucleoside-diphosphate kinase (ATP dIDP), EC 2.7.4.6
   ATP + DIDP; 2'-deoxyinosine-5'-diphosphate(3-) ⇌ ADP + DITP(4-)  (cytosol)
   Genes: k141_46_48 or k141_55_201

8. Sulfate adenylyltransferase, EC 2.7.7.4
   ATP + H+ + Sulfate → Adenosine 5'-phosphosulfate + Diphosphate  (cytosol)
   Genes: k141_92_27 or (k141_92_25 and k141_92_26)

Genes: k141_55_201, k141_92_29, k141_77_152, k141_46_48, k141_92_27, k141_92_25, k141_92_26

Subsystem: Nucleotides